Butanoate metabolism in Sporobacter termitidis
Subsystem of 44749.0 (lanl/friendlyNets), a genome-scale metabolic model of Sporobacter termitidis. It holds 4 reactions and 8 genes.
The model file names no subsystems; reactions are grouped by the subsystem or pathway that their identifiers have in BiGG, VMH, KEGG or MetaCyc, so a group may be only a fragment of its pathway.

reaction | equation | compartment | EC | gene rule | PMID
rxn00875_c0: Butanoyl-CoA:acetate CoA-transferase | Butyryl-CoA + Acetate ⇌ Butyrate + Acetyl-CoA | cytosol | 2.8.3.8 | SHH73002.1 or SHI23156.1 or SHI17010.1 | -
rxn00988_c0: Acetoacetate:CoA ligase (AMP-forming) | ATP + CoA + Acetoacetate → PPi + AMP + H+ + Acetoacetyl-CoA | cytosol | 6.2.1.16 | SHI19768.1 or SHI19871.1 or SHH53671.1 | -
rxn00871_c0: butanoyl-CoA:phosphate butanoyltransferase | Phosphate + Butyryl-CoA ⇌ Butanoylphosphate + CoA | cytosol | 2.3.1.19 | SHH59001.1 | -
rxn39373_c0: (R,R)-Butane-2,3-diol:NAD+ oxidoreductase | BDOH + NAD ⇌ (-)-acetoin + NADH + H+ | cytosol | 1.1.1.4 | SHI12729.1 | -

Genes: SHH73002.1, SHI23156.1, SHI17010.1, SHI19768.1, SHI19871.1, SHH53671.1, SHH59001.1, SHI12729.1